Genome-scale model of Yarrowia lipolytica W29 (yhong075-sketch/iyali26_gem): Reactions with no subsystem (part 4 of 11)
Organism: Yarrowia lipolytica
1245 reactions and 60 genes.

- CTP + H+_p+1 + phosphatidate (stearoyl, myristoyl) ⇌ CDP-diacylglycerol (stearoyl, myristoyl) + diphosphate in the endosomal membrane. CDP-diacylglycerol synthase (strict sn state) (EC 2.7.7.41), encoded by YALI1_E17431g [YALI1E17431g].
- CDP-diacylglycerol (stearoyl, myristoyl) + myo-inositol → phosphatidylinositol (stearoyl, myristoyl) + H+_p+1 + CMP in the endosomal membrane. phosphatidylinositol synthase (strict sn state) (EC 2.7.8.11), encoded by YALI1_F27002g [YALI1F27002g].
- CTP + H+_p+1 + phosphatidate (stearoyl, palmitoyl) ⇌ CDP-diacylglycerol (stearoyl, palmitoyl) + diphosphate in the endosomal membrane. CDP-diacylglycerol synthase (strict sn state) (EC 2.7.7.41), encoded by YALI1_E17431g [YALI1E17431g].
- CDP-diacylglycerol (stearoyl, palmitoyl) + myo-inositol → phosphatidylinositol (stearoyl, palmitoyl) + H+_p+1 + CMP in the endosomal membrane. phosphatidylinositol synthase (strict sn state) (EC 2.7.8.11), encoded by YALI1_F27002g [YALI1F27002g].
- CTP + H+_p+1 + phosphatidate (stearoyl, palmitoleoyl) ⇌ CDP-diacylglycerol (stearoyl, palmitoleoyl) + diphosphate in the endosomal membrane. CDP-diacylglycerol synthase (strict sn state) (EC 2.7.7.41), encoded by YALI1_E17431g [YALI1E17431g].
- CDP-diacylglycerol (stearoyl, palmitoleoyl) + myo-inositol → phosphatidylinositol (stearoyl, palmitoleoyl) + H+_p+1 + CMP in the endosomal membrane. phosphatidylinositol synthase (strict sn state) (EC 2.7.8.11), encoded by YALI1_F27002g [YALI1F27002g].
- CTP + H+_p+1 + phosphatidate (stearoyl, stearoyl) ⇌ CDP-diacylglycerol (stearoyl, stearoyl) + diphosphate in the endosomal membrane. CDP-diacylglycerol synthase (strict sn state) (EC 2.7.7.41), encoded by YALI1_E17431g [YALI1E17431g].
- CDP-diacylglycerol (stearoyl, stearoyl) + myo-inositol → phosphatidylinositol (stearoyl, stearoyl) + H+_p+1 + CMP in the endosomal membrane. phosphatidylinositol synthase (strict sn state) (EC 2.7.8.11), encoded by YALI1_F27002g [YALI1F27002g].
- CTP + H+_p+1 + phosphatidate (stearoyl, oleoyl) ⇌ CDP-diacylglycerol (stearoyl, oleoyl) + diphosphate in the endosomal membrane. CDP-diacylglycerol synthase (strict sn state) (EC 2.7.7.41), encoded by YALI1_E17431g [YALI1E17431g].
- CDP-diacylglycerol (stearoyl, oleoyl) + myo-inositol → phosphatidylinositol (stearoyl, oleoyl) + H+_p+1 + CMP in the endosomal membrane. phosphatidylinositol synthase (strict sn state) (EC 2.7.8.11), encoded by YALI1_F27002g [YALI1F27002g].
- CTP + H+_p+1 + phosphatidate (stearoyl, linoleoyl) ⇌ CDP-diacylglycerol (stearoyl, linoleoyl) + diphosphate in the endosomal membrane. CDP-diacylglycerol synthase (strict sn state) (EC 2.7.7.41), encoded by YALI1_E17431g [YALI1E17431g].
- CDP-diacylglycerol (stearoyl, linoleoyl) + myo-inositol → phosphatidylinositol (stearoyl, linoleoyl) + H+_p+1 + CMP in the endosomal membrane. phosphatidylinositol synthase (strict sn state) (EC 2.7.8.11), encoded by YALI1_F27002g [YALI1F27002g].
- CTP + H+_p+1 + phosphatidate (oleoyl, lauroyl) ⇌ CDP-diacylglycerol (oleoyl, lauroyl) + diphosphate in the endosomal membrane. CDP-diacylglycerol synthase (strict sn state) (EC 2.7.7.41), encoded by YALI1_E17431g [YALI1E17431g].
- CDP-diacylglycerol (oleoyl, lauroyl) + myo-inositol → phosphatidylinositol (oleoyl, lauroyl) + H+_p+1 + CMP in the endosomal membrane. phosphatidylinositol synthase (strict sn state) (EC 2.7.8.11), encoded by YALI1_F27002g [YALI1F27002g].
- CTP + H+_p+1 + phosphatidate (oleoyl, myristoyl) ⇌ CDP-diacylglycerol (oleoyl, myristoyl) + diphosphate in the endosomal membrane. CDP-diacylglycerol synthase (strict sn state) (EC 2.7.7.41), encoded by YALI1_E17431g [YALI1E17431g].
- CDP-diacylglycerol (oleoyl, myristoyl) + myo-inositol → phosphatidylinositol (oleoyl, myristoyl) + H+_p+1 + CMP in the endosomal membrane. phosphatidylinositol synthase (strict sn state) (EC 2.7.8.11), encoded by YALI1_F27002g [YALI1F27002g].
- CTP + H+_p+1 + phosphatidate (oleoyl, palmitoyl) ⇌ CDP-diacylglycerol (oleoyl, palmitoyl) + diphosphate in the endosomal membrane. CDP-diacylglycerol synthase (strict sn state) (EC 2.7.7.41), encoded by YALI1_E17431g [YALI1E17431g].
- CDP-diacylglycerol (oleoyl, palmitoyl) + myo-inositol → phosphatidylinositol (oleoyl, palmitoyl) + H+_p+1 + CMP in the endosomal membrane. phosphatidylinositol synthase (strict sn state) (EC 2.7.8.11), encoded by YALI1_F27002g [YALI1F27002g].
- CTP + H+_p+1 + phosphatidate (oleoyl, palmitoleoyl) ⇌ CDP-diacylglycerol (oleoyl, palmitoleoyl) + diphosphate in the endosomal membrane. CDP-diacylglycerol synthase (strict sn state) (EC 2.7.7.41), encoded by YALI1_E17431g [YALI1E17431g].
- CDP-diacylglycerol (oleoyl, palmitoleoyl) + myo-inositol → phosphatidylinositol (oleoyl, palmitoleoyl) + H+_p+1 + CMP in the endosomal membrane. phosphatidylinositol synthase (strict sn state) (EC 2.7.8.11), encoded by YALI1_F27002g [YALI1F27002g].
- CTP + H+_p+1 + phosphatidate (oleoyl, stearoyl) ⇌ CDP-diacylglycerol (oleoyl, stearoyl) + diphosphate in the endosomal membrane. CDP-diacylglycerol synthase (strict sn state) (EC 2.7.7.41), encoded by YALI1_E17431g [YALI1E17431g].
- CDP-diacylglycerol (oleoyl, stearoyl) + myo-inositol → phosphatidylinositol (oleoyl, stearoyl) + H+_p+1 + CMP in the endosomal membrane. phosphatidylinositol synthase (strict sn state) (EC 2.7.8.11), encoded by YALI1_F27002g [YALI1F27002g].
- CTP + H+_p+1 + phosphatidate (oleoyl, oleoyl) ⇌ CDP-diacylglycerol (oleoyl, oleoyl) + diphosphate in the endosomal membrane. CDP-diacylglycerol synthase (strict sn state) (EC 2.7.7.41), encoded by YALI1_E17431g [YALI1E17431g].
- CDP-diacylglycerol (oleoyl, oleoyl) + myo-inositol → phosphatidylinositol (oleoyl, oleoyl) + H+_p+1 + CMP in the endosomal membrane. phosphatidylinositol synthase (strict sn state) (EC 2.7.8.11), encoded by YALI1_F27002g [YALI1F27002g].
- CTP + H+_p+1 + phosphatidate (oleoyl, linoleoyl) ⇌ CDP-diacylglycerol (oleoyl, linoleoyl) + diphosphate in the endosomal membrane. CDP-diacylglycerol synthase (strict sn state) (EC 2.7.7.41), encoded by YALI1_E17431g [YALI1E17431g].
- CDP-diacylglycerol (oleoyl, linoleoyl) + myo-inositol → phosphatidylinositol (oleoyl, linoleoyl) + H+_p+1 + CMP in the endosomal membrane. phosphatidylinositol synthase (strict sn state) (EC 2.7.8.11), encoded by YALI1_F27002g [YALI1F27002g].
- CTP + H+_p+1 + phosphatidate (linoleoyl, lauroyl) ⇌ CDP-diacylglycerol (linoleoyl, lauroyl) + diphosphate in the endosomal membrane. CDP-diacylglycerol synthase (strict sn state) (EC 2.7.7.41), encoded by YALI1_E17431g [YALI1E17431g].
- CDP-diacylglycerol (linoleoyl, lauroyl) + myo-inositol → phosphatidylinositol (linoleoyl, lauroyl) + H+_p+1 + CMP in the endosomal membrane. phosphatidylinositol synthase (strict sn state) (EC 2.7.8.11), encoded by YALI1_F27002g [YALI1F27002g].
- CTP + H+_p+1 + phosphatidate (linoleoyl, myristoyl) ⇌ CDP-diacylglycerol (linoleoyl, myristoyl) + diphosphate in the endosomal membrane. CDP-diacylglycerol synthase (strict sn state) (EC 2.7.7.41), encoded by YALI1_E17431g [YALI1E17431g].
- CDP-diacylglycerol (linoleoyl, myristoyl) + myo-inositol → phosphatidylinositol (linoleoyl, myristoyl) + H+_p+1 + CMP in the endosomal membrane. phosphatidylinositol synthase (strict sn state) (EC 2.7.8.11), encoded by YALI1_F27002g [YALI1F27002g].
- CTP + H+_p+1 + phosphatidate (linoleoyl, palmitoyl) ⇌ CDP-diacylglycerol (linoleoyl, palmitoyl) + diphosphate in the endosomal membrane. CDP-diacylglycerol synthase (strict sn state) (EC 2.7.7.41), encoded by YALI1_E17431g [YALI1E17431g].
- CDP-diacylglycerol (linoleoyl, palmitoyl) + myo-inositol → phosphatidylinositol (linoleoyl, palmitoyl) + H+_p+1 + CMP in the endosomal membrane. phosphatidylinositol synthase (strict sn state) (EC 2.7.8.11), encoded by YALI1_F27002g [YALI1F27002g].
- CTP + H+_p+1 + phosphatidate (linoleoyl, palmitoleoyl) ⇌ CDP-diacylglycerol (linoleoyl, palmitoleoyl) + diphosphate in the endosomal membrane. CDP-diacylglycerol synthase (strict sn state) (EC 2.7.7.41), encoded by YALI1_E17431g [YALI1E17431g].
- CDP-diacylglycerol (linoleoyl, palmitoleoyl) + myo-inositol → phosphatidylinositol (linoleoyl, palmitoleoyl) + H+_p+1 + CMP in the endosomal membrane. phosphatidylinositol synthase (strict sn state) (EC 2.7.8.11), encoded by YALI1_F27002g [YALI1F27002g].
- CTP + H+_p+1 + phosphatidate (linoleoyl, stearoyl) ⇌ CDP-diacylglycerol (linoleoyl, stearoyl) + diphosphate in the endosomal membrane. CDP-diacylglycerol synthase (strict sn state) (EC 2.7.7.41), encoded by YALI1_E17431g [YALI1E17431g].
- CDP-diacylglycerol (linoleoyl, stearoyl) + myo-inositol → phosphatidylinositol (linoleoyl, stearoyl) + H+_p+1 + CMP in the endosomal membrane. phosphatidylinositol synthase (strict sn state) (EC 2.7.8.11), encoded by YALI1_F27002g [YALI1F27002g].
- CTP + H+_p+1 + phosphatidate (linoleoyl, oleoyl) ⇌ CDP-diacylglycerol (linoleoyl, oleoyl) + diphosphate in the endosomal membrane. CDP-diacylglycerol synthase (strict sn state) (EC 2.7.7.41), encoded by YALI1_E17431g [YALI1E17431g].
- CDP-diacylglycerol (linoleoyl, oleoyl) + myo-inositol → phosphatidylinositol (linoleoyl, oleoyl) + H+_p+1 + CMP in the endosomal membrane. phosphatidylinositol synthase (strict sn state) (EC 2.7.8.11), encoded by YALI1_F27002g [YALI1F27002g].
- CTP + H+_p+1 + phosphatidate (linoleoyl, linoleoyl) ⇌ CDP-diacylglycerol (linoleoyl, linoleoyl) + diphosphate in the endosomal membrane. CDP-diacylglycerol synthase (strict sn state) (EC 2.7.7.41), encoded by YALI1_E17431g [YALI1E17431g].
- CDP-diacylglycerol (linoleoyl, linoleoyl) + myo-inositol → phosphatidylinositol (linoleoyl, linoleoyl) + H+_p+1 + CMP in the endosomal membrane. phosphatidylinositol synthase (strict sn state) (EC 2.7.8.11), encoded by YALI1_F27002g [YALI1F27002g].
- CDP-diacylglycerol (linoleoyl, linoleoyl) + L-serine → phosphatidylserine (linoleoyl, linoleoyl) + H+_p+1 + CMP in the endosomal membrane. PS synthase (strict sn state) (EC 2.7.8.8), encoded by YALI1_D10930g [YALI1D10930g].
- phosphatidylserine (linoleoyl, linoleoyl) [endosomal membrane] ⇌ phosphatidylserine (linoleoyl, linoleoyl) [mitochondrial membrane]. phosphatidyl-L-serine transport, ER membrane-mitochondrial membrane (strict sn state), no gene assigned.
- H+_p+1 + phosphatidylserine (linoleoyl, linoleoyl) → phosphatidylethanolamine (linoleoyl, linoleoyl) + CO2 in the mitochondrial membrane. phosphatidylserine decarboxylase (strict sn state), encoded by YALI1_D27274g [YALI1D27274g].
- phosphatidylethanolamine (linoleoyl, linoleoyl) [mitochondrial membrane] ⇌ phosphatidylethanolamine (linoleoyl, linoleoyl) [endosomal membrane]. phosphatidylethanolamine transport, mitochondrial membrane-ER membrane (strict sn state), no gene assigned.
- phosphatidylethanolamine (linoleoyl, linoleoyl) [endosomal membrane] ⇌ phosphatidylethanolamine (linoleoyl, linoleoyl) [lipid particle]. phosphatidylethanolamine transport, ER membrane-lipid particle (strict sn state), no gene assigned.
- S-adenosyl-L-methionine + phosphatidylethanolamine (linoleoyl, linoleoyl) → phosphatidyl-N-methylethanolamine (linoleoyl, linoleoyl) + H+_p+1 + S-adenosyl-L-homocysteine in the endosomal membrane. phosphatidylethanolamine methyltransferase (strict sn state) (EC 2.1.1.17), encoded by COBRAProtein930 [YALI1E07347g].
- S-adenosyl-L-methionine + phosphatidyl-N-methylethanolamine (linoleoyl, linoleoyl) → phosphatidyl-N,N-dimethylethanolamine (linoleoyl, linoleoyl) + H+_p+1 + S-adenosyl-L-homocysteine in the endosomal membrane. phospholipid methyltransferase (strict sn state) (EC 2.1.1.71), encoded by COBRAProtein938 [YALI1E15432g].
- S-adenosyl-L-methionine + phosphatidyl-N,N-dimethylethanolamine (linoleoyl, linoleoyl) → phosphatidylcholine (linoleoyl, linoleoyl) + H+_p+1 + S-adenosyl-L-homocysteine in the endosomal membrane. phospholipid methyltransferase (strict sn state) (EC 2.1.1.71), encoded by COBRAProtein938 [YALI1E15432g].
- phosphatidylcholine (linoleoyl, linoleoyl) [endosomal membrane] ⇌ phosphatidylcholine (linoleoyl, linoleoyl) [lipid particle]. phosphatidylcholine transport, ER membrane-lipid particle (strict sn state), no gene assigned.
- CDP-diacylglycerol (linoleoyl, oleoyl) + L-serine → phosphatidylserine (linoleoyl, oleoyl) + H+_p+1 + CMP in the endosomal membrane. PS synthase (strict sn state) (EC 2.7.8.8), encoded by YALI1_D10930g [YALI1D10930g].
- phosphatidylserine (linoleoyl, oleoyl) [endosomal membrane] ⇌ phosphatidylserine (linoleoyl, oleoyl) [mitochondrial membrane]. phosphatidyl-L-serine transport, ER membrane-mitochondrial membrane (strict sn state), no gene assigned.
- H+_p+1 + phosphatidylserine (linoleoyl, oleoyl) → phosphatidylethanolamine (linoleoyl, oleoyl) + CO2 in the mitochondrial membrane. phosphatidylserine decarboxylase (strict sn state), encoded by YALI1_D27274g [YALI1D27274g].
- phosphatidylethanolamine (linoleoyl, oleoyl) [mitochondrial membrane] ⇌ phosphatidylethanolamine (linoleoyl, oleoyl) [endosomal membrane]. phosphatidylethanolamine transport, mitochondrial membrane-ER membrane (strict sn state), no gene assigned.
- phosphatidylethanolamine (linoleoyl, oleoyl) [endosomal membrane] ⇌ phosphatidylethanolamine (linoleoyl, oleoyl) [lipid particle]. phosphatidylethanolamine transport, ER membrane-lipid particle (strict sn state), no gene assigned.
- S-adenosyl-L-methionine + phosphatidylethanolamine (linoleoyl, oleoyl) → phosphatidyl-N-methylethanolamine (linoleoyl, oleoyl) + H+_p+1 + S-adenosyl-L-homocysteine in the endosomal membrane. phosphatidylethanolamine methyltransferase (strict sn state) (EC 2.1.1.17), encoded by COBRAProtein930 [YALI1E07347g].
- S-adenosyl-L-methionine + phosphatidyl-N-methylethanolamine (linoleoyl, oleoyl) → phosphatidyl-N,N-dimethylethanolamine (linoleoyl, oleoyl) + H+_p+1 + S-adenosyl-L-homocysteine in the endosomal membrane. phospholipid methyltransferase (strict sn state) (EC 2.1.1.71), encoded by COBRAProtein938 [YALI1E15432g].
- S-adenosyl-L-methionine + phosphatidyl-N,N-dimethylethanolamine (linoleoyl, oleoyl) → phosphatidylcholine (linoleoyl, oleoyl) + H+_p+1 + S-adenosyl-L-homocysteine in the endosomal membrane. phospholipid methyltransferase (strict sn state) (EC 2.1.1.71), encoded by COBRAProtein938 [YALI1E15432g].
- phosphatidylcholine (linoleoyl, oleoyl) [endosomal membrane] ⇌ phosphatidylcholine (linoleoyl, oleoyl) [lipid particle]. phosphatidylcholine transport, ER membrane-lipid particle (strict sn state), no gene assigned.
- CDP-diacylglycerol (linoleoyl, stearoyl) + L-serine → phosphatidylserine (linoleoyl, stearoyl) + H+_p+1 + CMP in the endosomal membrane. PS synthase (strict sn state) (EC 2.7.8.8), encoded by YALI1_D10930g [YALI1D10930g].
- phosphatidylserine (linoleoyl, stearoyl) [endosomal membrane] ⇌ phosphatidylserine (linoleoyl, stearoyl) [mitochondrial membrane]. phosphatidyl-L-serine transport, ER membrane-mitochondrial membrane (strict sn state), no gene assigned.
- H+_p+1 + phosphatidylserine (linoleoyl, stearoyl) → phosphatidylethanolamine (linoleoyl, stearoyl) + CO2 in the mitochondrial membrane. phosphatidylserine decarboxylase (strict sn state), encoded by YALI1_D27274g [YALI1D27274g].
- phosphatidylethanolamine (linoleoyl, stearoyl) [mitochondrial membrane] ⇌ phosphatidylethanolamine (linoleoyl, stearoyl) [endosomal membrane]. phosphatidylethanolamine transport, mitochondrial membrane-ER membrane (strict sn state), no gene assigned.
- phosphatidylethanolamine (linoleoyl, stearoyl) [endosomal membrane] ⇌ phosphatidylethanolamine (linoleoyl, stearoyl) [lipid particle]. phosphatidylethanolamine transport, ER membrane-lipid particle (strict sn state), no gene assigned.
- S-adenosyl-L-methionine + phosphatidylethanolamine (linoleoyl, stearoyl) → phosphatidyl-N-methylethanolamine (linoleoyl, stearoyl) + H+_p+1 + S-adenosyl-L-homocysteine in the endosomal membrane. phosphatidylethanolamine methyltransferase (strict sn state) (EC 2.1.1.17), encoded by COBRAProtein930 [YALI1E07347g].
- S-adenosyl-L-methionine + phosphatidyl-N-methylethanolamine (linoleoyl, stearoyl) → phosphatidyl-N,N-dimethylethanolamine (linoleoyl, stearoyl) + H+_p+1 + S-adenosyl-L-homocysteine in the endosomal membrane. phospholipid methyltransferase (strict sn state) (EC 2.1.1.71), encoded by COBRAProtein938 [YALI1E15432g].
- S-adenosyl-L-methionine + phosphatidyl-N,N-dimethylethanolamine (linoleoyl, stearoyl) → phosphatidylcholine (linoleoyl, stearoyl) + H+_p+1 + S-adenosyl-L-homocysteine in the endosomal membrane. phospholipid methyltransferase (strict sn state) (EC 2.1.1.71), encoded by COBRAProtein938 [YALI1E15432g].
- phosphatidylcholine (linoleoyl, stearoyl) [endosomal membrane] ⇌ phosphatidylcholine (linoleoyl, stearoyl) [lipid particle]. phosphatidylcholine transport, ER membrane-lipid particle (strict sn state), no gene assigned.
- CDP-diacylglycerol (linoleoyl, palmitoleoyl) + L-serine → phosphatidylserine (linoleoyl, palmitoleoyl) + H+_p+1 + CMP in the endosomal membrane. PS synthase (strict sn state) (EC 2.7.8.8), encoded by YALI1_D10930g [YALI1D10930g].
- phosphatidylserine (linoleoyl, palmitoleoyl) [endosomal membrane] ⇌ phosphatidylserine (linoleoyl, palmitoleoyl) [mitochondrial membrane]. phosphatidyl-L-serine transport, ER membrane-mitochondrial membrane (strict sn state), no gene assigned.
- H+_p+1 + phosphatidylserine (linoleoyl, palmitoleoyl) → phosphatidylethanolamine (linoleoyl, palmitoleoyl) + CO2 in the mitochondrial membrane. phosphatidylserine decarboxylase (strict sn state), encoded by YALI1_D27274g [YALI1D27274g].
- phosphatidylethanolamine (linoleoyl, palmitoleoyl) [mitochondrial membrane] ⇌ phosphatidylethanolamine (linoleoyl, palmitoleoyl) [endosomal membrane]. phosphatidylethanolamine transport, mitochondrial membrane-ER membrane (strict sn state), no gene assigned.
- phosphatidylethanolamine (linoleoyl, palmitoleoyl) [endosomal membrane] ⇌ phosphatidylethanolamine (linoleoyl, palmitoleoyl) [lipid particle]. phosphatidylethanolamine transport, ER membrane-lipid particle (strict sn state), no gene assigned.
- S-adenosyl-L-methionine + phosphatidylethanolamine (linoleoyl, palmitoleoyl) → phosphatidyl-N-methylethanolamine (linoleoyl, palmitoleoyl) + H+_p+1 + S-adenosyl-L-homocysteine in the endosomal membrane. phosphatidylethanolamine methyltransferase (strict sn state) (EC 2.1.1.17), encoded by COBRAProtein930 [YALI1E07347g].
- S-adenosyl-L-methionine + phosphatidyl-N-methylethanolamine (linoleoyl, palmitoleoyl) → phosphatidyl-N,N-dimethylethanolamine (linoleoyl, palmitoleoyl) + H+_p+1 + S-adenosyl-L-homocysteine in the endosomal membrane. phospholipid methyltransferase (strict sn state) (EC 2.1.1.71), encoded by COBRAProtein938 [YALI1E15432g].
- S-adenosyl-L-methionine + phosphatidyl-N,N-dimethylethanolamine (linoleoyl, palmitoleoyl) → phosphatidylcholine (linoleoyl, palmitoleoyl) + H+_p+1 + S-adenosyl-L-homocysteine in the endosomal membrane. phospholipid methyltransferase (strict sn state) (EC 2.1.1.71), encoded by COBRAProtein938 [YALI1E15432g].
- phosphatidylcholine (linoleoyl, palmitoleoyl) [endosomal membrane] ⇌ phosphatidylcholine (linoleoyl, palmitoleoyl) [lipid particle]. phosphatidylcholine transport, ER membrane-lipid particle (strict sn state), no gene assigned.
- CDP-diacylglycerol (linoleoyl, palmitoyl) + L-serine → phosphatidylserine (linoleoyl, palmitoyl) + H+_p+1 + CMP in the endosomal membrane. PS synthase (strict sn state) (EC 2.7.8.8), encoded by YALI1_D10930g [YALI1D10930g].
- phosphatidylserine (linoleoyl, palmitoyl) [endosomal membrane] ⇌ phosphatidylserine (linoleoyl, palmitoyl) [mitochondrial membrane]. phosphatidyl-L-serine transport, ER membrane-mitochondrial membrane (strict sn state), no gene assigned.
- H+_p+1 + phosphatidylserine (linoleoyl, palmitoyl) → phosphatidylethanolamine (linoleoyl, palmitoyl) + CO2 in the mitochondrial membrane. phosphatidylserine decarboxylase (strict sn state), encoded by YALI1_D27274g [YALI1D27274g].
- phosphatidylethanolamine (linoleoyl, palmitoyl) [mitochondrial membrane] ⇌ phosphatidylethanolamine (linoleoyl, palmitoyl) [endosomal membrane]. phosphatidylethanolamine transport, mitochondrial membrane-ER membrane (strict sn state), no gene assigned.
- phosphatidylethanolamine (linoleoyl, palmitoyl) [endosomal membrane] ⇌ phosphatidylethanolamine (linoleoyl, palmitoyl) [lipid particle]. phosphatidylethanolamine transport, ER membrane-lipid particle (strict sn state), no gene assigned.
- S-adenosyl-L-methionine + phosphatidylethanolamine (linoleoyl, palmitoyl) → phosphatidyl-N-methylethanolamine (linoleoyl, palmitoyl) + H+_p+1 + S-adenosyl-L-homocysteine in the endosomal membrane. phosphatidylethanolamine methyltransferase (strict sn state) (EC 2.1.1.17), encoded by COBRAProtein930 [YALI1E07347g].
- S-adenosyl-L-methionine + phosphatidyl-N-methylethanolamine (linoleoyl, palmitoyl) → phosphatidyl-N,N-dimethylethanolamine (linoleoyl, palmitoyl) + H+_p+1 + S-adenosyl-L-homocysteine in the endosomal membrane. phospholipid methyltransferase (strict sn state) (EC 2.1.1.71), encoded by COBRAProtein938 [YALI1E15432g].
- S-adenosyl-L-methionine + phosphatidyl-N,N-dimethylethanolamine (linoleoyl, palmitoyl) → phosphatidylcholine (linoleoyl, palmitoyl) + H+_p+1 + S-adenosyl-L-homocysteine in the endosomal membrane. phospholipid methyltransferase (strict sn state) (EC 2.1.1.71), encoded by COBRAProtein938 [YALI1E15432g].
- phosphatidylcholine (linoleoyl, palmitoyl) [endosomal membrane] ⇌ phosphatidylcholine (linoleoyl, palmitoyl) [lipid particle]. phosphatidylcholine transport, ER membrane-lipid particle (strict sn state), no gene assigned.
- CDP-diacylglycerol (linoleoyl, myristoyl) + L-serine → phosphatidylserine (linoleoyl, myristoyl) + H+_p+1 + CMP in the endosomal membrane. PS synthase (strict sn state) (EC 2.7.8.8), encoded by YALI1_D10930g [YALI1D10930g].
- phosphatidylserine (linoleoyl, myristoyl) [endosomal membrane] ⇌ phosphatidylserine (linoleoyl, myristoyl) [mitochondrial membrane]. phosphatidyl-L-serine transport, ER membrane-mitochondrial membrane (strict sn state), no gene assigned.
- H+_p+1 + phosphatidylserine (linoleoyl, myristoyl) → phosphatidylethanolamine (linoleoyl, myristoyl) + CO2 in the mitochondrial membrane. phosphatidylserine decarboxylase (strict sn state), encoded by YALI1_D27274g [YALI1D27274g].
- phosphatidylethanolamine (linoleoyl, myristoyl) [mitochondrial membrane] ⇌ phosphatidylethanolamine (linoleoyl, myristoyl) [endosomal membrane]. phosphatidylethanolamine transport, mitochondrial membrane-ER membrane (strict sn state), no gene assigned.
- phosphatidylethanolamine (linoleoyl, myristoyl) [endosomal membrane] ⇌ phosphatidylethanolamine (linoleoyl, myristoyl) [lipid particle]. phosphatidylethanolamine transport, ER membrane-lipid particle (strict sn state), no gene assigned.
- S-adenosyl-L-methionine + phosphatidylethanolamine (linoleoyl, myristoyl) → phosphatidyl-N-methylethanolamine (linoleoyl, myristoyl) + H+_p+1 + S-adenosyl-L-homocysteine in the endosomal membrane. phosphatidylethanolamine methyltransferase (strict sn state) (EC 2.1.1.17), encoded by COBRAProtein930 [YALI1E07347g].
- S-adenosyl-L-methionine + phosphatidyl-N-methylethanolamine (linoleoyl, myristoyl) → phosphatidyl-N,N-dimethylethanolamine (linoleoyl, myristoyl) + H+_p+1 + S-adenosyl-L-homocysteine in the endosomal membrane. phospholipid methyltransferase (strict sn state) (EC 2.1.1.71), encoded by COBRAProtein938 [YALI1E15432g].
- S-adenosyl-L-methionine + phosphatidyl-N,N-dimethylethanolamine (linoleoyl, myristoyl) → phosphatidylcholine (linoleoyl, myristoyl) + H+_p+1 + S-adenosyl-L-homocysteine in the endosomal membrane. phospholipid methyltransferase (strict sn state) (EC 2.1.1.71), encoded by COBRAProtein938 [YALI1E15432g].
- phosphatidylcholine (linoleoyl, myristoyl) [endosomal membrane] ⇌ phosphatidylcholine (linoleoyl, myristoyl) [lipid particle]. phosphatidylcholine transport, ER membrane-lipid particle (strict sn state), no gene assigned.
- CDP-diacylglycerol (linoleoyl, lauroyl) + L-serine → phosphatidylserine (linoleoyl, lauroyl) + H+_p+1 + CMP in the endosomal membrane. PS synthase (strict sn state) (EC 2.7.8.8), encoded by YALI1_D10930g [YALI1D10930g].
- phosphatidylserine (linoleoyl, lauroyl) [endosomal membrane] ⇌ phosphatidylserine (linoleoyl, lauroyl) [mitochondrial membrane]. phosphatidyl-L-serine transport, ER membrane-mitochondrial membrane (strict sn state), no gene assigned.
- H+_p+1 + phosphatidylserine (linoleoyl, lauroyl) → phosphatidylethanolamine (linoleoyl, lauroyl) + CO2 in the mitochondrial membrane. phosphatidylserine decarboxylase (strict sn state), encoded by YALI1_D27274g [YALI1D27274g].
- phosphatidylethanolamine (linoleoyl, lauroyl) [mitochondrial membrane] ⇌ phosphatidylethanolamine (linoleoyl, lauroyl) [endosomal membrane]. phosphatidylethanolamine transport, mitochondrial membrane-ER membrane (strict sn state), no gene assigned.
- phosphatidylethanolamine (linoleoyl, lauroyl) [endosomal membrane] ⇌ phosphatidylethanolamine (linoleoyl, lauroyl) [lipid particle]. phosphatidylethanolamine transport, ER membrane-lipid particle (strict sn state), no gene assigned.
- S-adenosyl-L-methionine + phosphatidylethanolamine (linoleoyl, lauroyl) → phosphatidyl-N-methylethanolamine (linoleoyl, lauroyl) + H+_p+1 + S-adenosyl-L-homocysteine in the endosomal membrane. phosphatidylethanolamine methyltransferase (strict sn state) (EC 2.1.1.17), encoded by COBRAProtein930 [YALI1E07347g].
- S-adenosyl-L-methionine + phosphatidyl-N-methylethanolamine (linoleoyl, lauroyl) → phosphatidyl-N,N-dimethylethanolamine (linoleoyl, lauroyl) + H+_p+1 + S-adenosyl-L-homocysteine in the endosomal membrane. phospholipid methyltransferase (strict sn state) (EC 2.1.1.71), encoded by COBRAProtein938 [YALI1E15432g].
- S-adenosyl-L-methionine + phosphatidyl-N,N-dimethylethanolamine (linoleoyl, lauroyl) → phosphatidylcholine (linoleoyl, lauroyl) + H+_p+1 + S-adenosyl-L-homocysteine in the endosomal membrane. phospholipid methyltransferase (strict sn state) (EC 2.1.1.71), encoded by COBRAProtein938 [YALI1E15432g].
- phosphatidylcholine (linoleoyl, lauroyl) [endosomal membrane] ⇌ phosphatidylcholine (linoleoyl, lauroyl) [lipid particle]. phosphatidylcholine transport, ER membrane-lipid particle (strict sn state), no gene assigned.
- CDP-diacylglycerol (oleoyl, linoleoyl) + L-serine → phosphatidylserine (oleoyl, linoleoyl) + H+_p+1 + CMP in the endosomal membrane. PS synthase (strict sn state) (EC 2.7.8.8), encoded by YALI1_D10930g [YALI1D10930g].
- phosphatidylserine (oleoyl, linoleoyl) [endosomal membrane] ⇌ phosphatidylserine (oleoyl, linoleoyl) [mitochondrial membrane]. phosphatidyl-L-serine transport, ER membrane-mitochondrial membrane (strict sn state), no gene assigned.
- H+_p+1 + phosphatidylserine (oleoyl, linoleoyl) → phosphatidylethanolamine (oleoyl, linoleoyl) + CO2 in the mitochondrial membrane. phosphatidylserine decarboxylase (strict sn state), encoded by YALI1_D27274g [YALI1D27274g].
- phosphatidylethanolamine (oleoyl, linoleoyl) [mitochondrial membrane] ⇌ phosphatidylethanolamine (oleoyl, linoleoyl) [endosomal membrane]. phosphatidylethanolamine transport, mitochondrial membrane-ER membrane (strict sn state), no gene assigned.
- phosphatidylethanolamine (oleoyl, linoleoyl) [endosomal membrane] ⇌ phosphatidylethanolamine (oleoyl, linoleoyl) [lipid particle]. phosphatidylethanolamine transport, ER membrane-lipid particle (strict sn state), no gene assigned.
- S-adenosyl-L-methionine + phosphatidylethanolamine (oleoyl, linoleoyl) → phosphatidyl-N-methylethanolamine (oleoyl, linoleoyl) + H+_p+1 + S-adenosyl-L-homocysteine in the endosomal membrane. phosphatidylethanolamine methyltransferase (strict sn state) (EC 2.1.1.17), encoded by COBRAProtein930 [YALI1E07347g].
- S-adenosyl-L-methionine + phosphatidyl-N-methylethanolamine (oleoyl, linoleoyl) → phosphatidyl-N,N-dimethylethanolamine (oleoyl, linoleoyl) + H+_p+1 + S-adenosyl-L-homocysteine in the endosomal membrane. phospholipid methyltransferase (strict sn state) (EC 2.1.1.71), encoded by COBRAProtein938 [YALI1E15432g].
- S-adenosyl-L-methionine + phosphatidyl-N,N-dimethylethanolamine (oleoyl, linoleoyl) → phosphatidylcholine (oleoyl, linoleoyl) + H+_p+1 + S-adenosyl-L-homocysteine in the endosomal membrane. phospholipid methyltransferase (strict sn state) (EC 2.1.1.71), encoded by COBRAProtein938 [YALI1E15432g].
- phosphatidylcholine (oleoyl, linoleoyl) [endosomal membrane] ⇌ phosphatidylcholine (oleoyl, linoleoyl) [lipid particle]. phosphatidylcholine transport, ER membrane-lipid particle (strict sn state), no gene assigned.
- CDP-diacylglycerol (oleoyl, oleoyl) + L-serine → phosphatidylserine (oleoyl, oleoyl) + H+_p+1 + CMP in the endosomal membrane. PS synthase (strict sn state) (EC 2.7.8.8), encoded by YALI1_D10930g [YALI1D10930g].
- phosphatidylserine (oleoyl, oleoyl) [endosomal membrane] ⇌ phosphatidylserine (oleoyl, oleoyl) [mitochondrial membrane]. phosphatidyl-L-serine transport, ER membrane-mitochondrial membrane (strict sn state), no gene assigned.
- H+_p+1 + phosphatidylserine (oleoyl, oleoyl) → phosphatidylethanolamine (oleoyl, oleoyl) + CO2 in the mitochondrial membrane. phosphatidylserine decarboxylase (strict sn state), encoded by YALI1_D27274g [YALI1D27274g].
- phosphatidylethanolamine (oleoyl, oleoyl) [mitochondrial membrane] ⇌ phosphatidylethanolamine (oleoyl, oleoyl) [endosomal membrane]. phosphatidylethanolamine transport, mitochondrial membrane-ER membrane (strict sn state), no gene assigned.
- phosphatidylethanolamine (oleoyl, oleoyl) [endosomal membrane] ⇌ phosphatidylethanolamine (oleoyl, oleoyl) [lipid particle]. phosphatidylethanolamine transport, ER membrane-lipid particle (strict sn state), no gene assigned.
- S-adenosyl-L-methionine + phosphatidylethanolamine (oleoyl, oleoyl) → phosphatidyl-N-methylethanolamine (oleoyl, oleoyl) + H+_p+1 + S-adenosyl-L-homocysteine in the endosomal membrane. phosphatidylethanolamine methyltransferase (strict sn state) (EC 2.1.1.17), encoded by COBRAProtein930 [YALI1E07347g].
- S-adenosyl-L-methionine + phosphatidyl-N-methylethanolamine (oleoyl, oleoyl) → phosphatidyl-N,N-dimethylethanolamine (oleoyl, oleoyl) + H+_p+1 + S-adenosyl-L-homocysteine in the endosomal membrane. phospholipid methyltransferase (strict sn state) (EC 2.1.1.71), encoded by COBRAProtein938 [YALI1E15432g].
- S-adenosyl-L-methionine + phosphatidyl-N,N-dimethylethanolamine (oleoyl, oleoyl) → phosphatidylcholine (oleoyl, oleoyl) + H+_p+1 + S-adenosyl-L-homocysteine in the endosomal membrane. phospholipid methyltransferase (strict sn state) (EC 2.1.1.71), encoded by COBRAProtein938 [YALI1E15432g].
- phosphatidylcholine (oleoyl, oleoyl) [endosomal membrane] ⇌ phosphatidylcholine (oleoyl, oleoyl) [lipid particle]. phosphatidylcholine transport, ER membrane-lipid particle (strict sn state), no gene assigned.
- CDP-diacylglycerol (oleoyl, stearoyl) + L-serine → phosphatidylserine (oleoyl, stearoyl) + H+_p+1 + CMP in the endosomal membrane. PS synthase (strict sn state) (EC 2.7.8.8), encoded by YALI1_D10930g [YALI1D10930g].
- phosphatidylserine (oleoyl, stearoyl) [endosomal membrane] ⇌ phosphatidylserine (oleoyl, stearoyl) [mitochondrial membrane]. phosphatidyl-L-serine transport, ER membrane-mitochondrial membrane (strict sn state), no gene assigned.
- H+_p+1 + phosphatidylserine (oleoyl, stearoyl) → phosphatidylethanolamine (oleoyl, stearoyl) + CO2 in the mitochondrial membrane. phosphatidylserine decarboxylase (strict sn state), encoded by YALI1_D27274g [YALI1D27274g].
- phosphatidylethanolamine (oleoyl, stearoyl) [mitochondrial membrane] ⇌ phosphatidylethanolamine (oleoyl, stearoyl) [endosomal membrane]. phosphatidylethanolamine transport, mitochondrial membrane-ER membrane (strict sn state), no gene assigned.
- phosphatidylethanolamine (oleoyl, stearoyl) [endosomal membrane] ⇌ phosphatidylethanolamine (oleoyl, stearoyl) [lipid particle]. phosphatidylethanolamine transport, ER membrane-lipid particle (strict sn state), no gene assigned.
- S-adenosyl-L-methionine + phosphatidylethanolamine (oleoyl, stearoyl) → phosphatidyl-N-methylethanolamine (oleoyl, stearoyl) + H+_p+1 + S-adenosyl-L-homocysteine in the endosomal membrane. phosphatidylethanolamine methyltransferase (strict sn state) (EC 2.1.1.17), encoded by COBRAProtein930 [YALI1E07347g].
- S-adenosyl-L-methionine + phosphatidyl-N-methylethanolamine (oleoyl, stearoyl) → phosphatidyl-N,N-dimethylethanolamine (oleoyl, stearoyl) + H+_p+1 + S-adenosyl-L-homocysteine in the endosomal membrane. phospholipid methyltransferase (strict sn state) (EC 2.1.1.71), encoded by COBRAProtein938 [YALI1E15432g].
- S-adenosyl-L-methionine + phosphatidyl-N,N-dimethylethanolamine (oleoyl, stearoyl) → phosphatidylcholine (oleoyl, stearoyl) + H+_p+1 + S-adenosyl-L-homocysteine in the endosomal membrane. phospholipid methyltransferase (strict sn state) (EC 2.1.1.71), encoded by COBRAProtein938 [YALI1E15432g].
- phosphatidylcholine (oleoyl, stearoyl) [endosomal membrane] ⇌ phosphatidylcholine (oleoyl, stearoyl) [lipid particle]. phosphatidylcholine transport, ER membrane-lipid particle (strict sn state), no gene assigned.
- CDP-diacylglycerol (oleoyl, palmitoleoyl) + L-serine → phosphatidylserine (oleoyl, palmitoleoyl) + H+_p+1 + CMP in the endosomal membrane. PS synthase (strict sn state) (EC 2.7.8.8), encoded by YALI1_D10930g [YALI1D10930g].
- phosphatidylserine (oleoyl, palmitoleoyl) [endosomal membrane] ⇌ phosphatidylserine (oleoyl, palmitoleoyl) [mitochondrial membrane]. phosphatidyl-L-serine transport, ER membrane-mitochondrial membrane (strict sn state), no gene assigned.
- H+_p+1 + phosphatidylserine (oleoyl, palmitoleoyl) → phosphatidylethanolamine (oleoyl, palmitoleoyl) + CO2 in the mitochondrial membrane. phosphatidylserine decarboxylase (strict sn state), encoded by YALI1_D27274g [YALI1D27274g].
- phosphatidylethanolamine (oleoyl, palmitoleoyl) [mitochondrial membrane] ⇌ phosphatidylethanolamine (oleoyl, palmitoleoyl) [endosomal membrane]. phosphatidylethanolamine transport, mitochondrial membrane-ER membrane (strict sn state), no gene assigned.
- phosphatidylethanolamine (oleoyl, palmitoleoyl) [endosomal membrane] ⇌ phosphatidylethanolamine (oleoyl, palmitoleoyl) [lipid particle]. phosphatidylethanolamine transport, ER membrane-lipid particle (strict sn state), no gene assigned.
- S-adenosyl-L-methionine + phosphatidylethanolamine (oleoyl, palmitoleoyl) → phosphatidyl-N-methylethanolamine (oleoyl, palmitoleoyl) + H+_p+1 + S-adenosyl-L-homocysteine in the endosomal membrane. phosphatidylethanolamine methyltransferase (strict sn state) (EC 2.1.1.17), encoded by COBRAProtein930 [YALI1E07347g].